Lactobacillus reuteri strain MD IIE-43 (Tjmoutinho/Lactobacillus): Atrazine degradation
Organism: Limosilactobacillus reuteri
4 reactions and 3 genes.
The model file names no subsystems; reactions are grouped by the subsystem or pathway that their identifiers have in BiGG, VMH, KEGG or MetaCyc, so a group may be only a fragment of its pathway.

1. rxn04779, EC 3.5.4.-
   H2O + H+ + Cyromazine ⇌ NH3 + N-Cyclopropylammeline  (cytosol)
   Genes: 1598_._283_._peg_._935

2. rxn04780, EC 3.5.4.-
   H2O + H+ + N-Cyclopropylammeline ⇌ NH3 + N-Cyclopropylammelide  (cytosol)
   Genes: 1598_._283_._peg_._935

3. rxn04781, EC 3.5.4.-
   H2O + H+ + N-Cyclopropylammelide ⇌ Cyanuric acid + Cyclopropylamine  (cytosol)
   Genes: 1598_._283_._peg_._935

4. biuret amidohydrolase, EC 3.5.1.84
   H2O + Biuret ⇌ NH3 + Allophanate  (cytosol)
   Genes: 1598_._283_._peg_._1580 or 1598_._283_._peg_._1643

Genes: 1598_._283_._peg_._935, 1598_._283_._peg_._1580, 1598_._283_._peg_._1643